Path2Models BMID000000141918: Glutathione metabolism
Organism: Corynebacterium jeikeium (strain K411)
6 reactions and 10 genes.
The model assigns no subsystems; reactions are grouped by the KEGG pathway of their KEGG reaction, so a group may be only a fragment of its pathway. Arrows are two-way because the pipeline did not curate directions.

1. 6-phospho-D-gluconate:NADP+ 2-oxidoreductase (decarboxylating), EC 1.1.1.-, 1.1.1.44
   CO(2) + D-ribulose 5-phosphate(2-) + NADPH <=> 6-phosphonatooxy-D-gluconate + NADP(+)  (intracellular)
   Genes: jk0912 or MetaCyc_GJ8V_946_MONOMER

2. D-glucose-6-phosphate:NADP+ 1-oxidoreductase, EC 1.1.1.49
   H(+) + 6-O-phosphono-D-glucono-1,5-lactone + NADPH <=> NADP(+) + beta-D-glucose 6-phosphate(2-)  (intracellular)
   Genes: jk0994 or MetaCyc_GJ8V_1029_MONOMER

3. Isocitrate:NADP+ oxidoreductase (decarboxylating), EC 1.1.1.42
   CO(2) + 2-oxoglutarate + NADPH <=> NADP(+) + isocitrate(3-)  (intracellular)
   Genes: jk1693

4. glutathione:NADP+ oxidoreductase, EC 1.6.4.2, 1.8.1.7
   H(+) + glutathione disulfide(2-) + NADPH <=> NADP(+) + 2 glutathione  (intracellular)
   Genes: jk1153 or MetaCyc_GJ8V_1195_MONOMER

5. R04951, EC 3.4.11.1, 3.4.11.2, 3.4.11.23, 3.4.13.-
   H2O + R-S-Cysteinylglycine <=> S-alkyl-L-cysteine + glycine  (intracellular)
   Genes: jk0539 or jk0709 or jk1387

6. L-cysteinylglycine dipeptidase, EC 3.4.11.1, 3.4.11.2, 3.4.11.23, 3.4.13.-, 3.4.13.18, 3.4.13.3
   H2O + L-cysteinylglycine <=> glycine + L-cysteine zwitterion  (intracellular)
   Genes: jk0539 or jk0709 or jk1387